One subsystem of AGORA2 Acinetobacter baumannii Naval 13, a genome-scale metabolic model of Acinetobacter baumannii Naval 13, version 2.01: 182 reactions and 24 genes (part 2 of 2).

96. isotetradecanoyl-phosphatidate cytidylyltransferase, EC 2.7.7.41
   CTP + proton + 1,2-diisotetradecanoyl-sn-glycerol 3-phosphate (12-methyl-tridecanoyl, iso-C14) → CDP-1,2-diisotetradecanoylglycerol (12-methyl-tridecanoyl, iso-C14) + Diphosphate  (cytosol)
   Genes: ACINNAV13_RS13965

97. isotetradecanoyl-CDPdiacylglycerolsn-glycerol-3-phosphate 3-phosphatidyltransferase, EC 2.7.8.5
   CDP-1,2-diisotetradecanoylglycerol (12-methyl-tridecanoyl, iso-C14) + Glycerol 3-phosphate → CMP + proton + Phosphatidylglycerophosphate (12-methyltridecanoyl, iso-C14)  (cytosol)
   Genes: ACINNAV13_RS16595

98. isotetradecanoyl-Phosphatidylglycerophosphate phosphohydrolase, EC 3.1.3.27
   Water + Phosphatidylglycerophosphate (12-methyltridecanoyl, iso-C14) → Phosphatidylglycerol (12-methyltridecanoyl, iso-C14) + hydrogenphosphate  (cytosol)
   Genes: ACINNAV13_RS0104785

99. isotetradecanoyl-CDPdiacylglycerol-serine O-phosphatidyltransferase, EC 2.7.8.8
   CDP-1,2-diisotetradecanoylglycerol (12-methyl-tridecanoyl, iso-C14) + L-serine → CMP + proton + Phosphatidylserine (12-methyl-tridecanoyl, iso-C14)  (cytosol)
   Genes: ACINNAV13_RS13225

100. isotetradecanoyl-phosphatidylserine decarboxylase, EC 4.1.1.65
   proton + Phosphatidylserine (12-methyl-tridecanoyl, iso-C14) → Carbon dioxide + Phosphatidylethanolamine (12-methyl-tridecanoyl, iso-C14)  (cytosol)
   Genes: ACINNAV13_RS22465

101. isopentadecanoyl-glycerol-3-phosphate O-acyltransferase, EC 2.3.1.15
   Glycerol 3-phosphate + proton + fa3coa,Iso-C15:0 CoA Isopentadecanoyl-CoA → 1-isopentadecanoyl-sn-glycerol 3-phosphate (13-methyl-tetradecanoyl, iso-C15) + Coenzyme A  (cytosol)
   Genes: ACINNAV13_RS12850

102. isopentadecanoyl-1-acylglycerol-3-phosphate O-acyltransferase, EC 2.3.1.51
   1-isopentadecanoyl-sn-glycerol 3-phosphate (13-methyl-tetradecanoyl, iso-C15) + fa3coa,Iso-C15:0 CoA Isopentadecanoyl-CoA → Coenzyme A + proton + 1,2-diisopentadecanoyl-sn-glycerol 3-phosphate (13-methyl-tetradecanoyl, iso-C15)  (cytosol)
   Genes: ACINNAV13_RS20385 or ACINNAV13_RS20865

103. isopentadecanoyl-phosphatidate cytidylyltransferase, EC 2.7.7.41
   CTP + proton + 1,2-diisopentadecanoyl-sn-glycerol 3-phosphate (13-methyl-tetradecanoyl, iso-C15) → CDP-1,2-diisopentadecanoylglycerol (13-methyl-tetradecanoyl, iso-C15) + Diphosphate  (cytosol)
   Genes: ACINNAV13_RS13965

104. isopentadecanoyl-CDPdiacylglycerolsn-glycerol-3-phosphate 3-phosphatidyltransferase, EC 2.7.8.5
   CDP-1,2-diisopentadecanoylglycerol (13-methyl-tetradecanoyl, iso-C15) + Glycerol 3-phosphate → CMP + proton + Phosphatidylglycerophosphate (13-methyltetradecanoyl, iso-C15)  (cytosol)
   Genes: ACINNAV13_RS16595

105. isopentadecanoyl-Phosphatidylglycerophosphate phosphohydrolase, EC 3.1.3.27
   Water + Phosphatidylglycerophosphate (13-methyltetradecanoyl, iso-C15) → Phosphatidylglycerol (13-methyltetradecanoyl, iso-C15) + hydrogenphosphate  (cytosol)
   Genes: ACINNAV13_RS0104785

106. isopentadecanoyl-CDPdiacylglycerol-serine O-phosphatidyltransferase, EC 2.7.8.8
   CDP-1,2-diisopentadecanoylglycerol (13-methyl-tetradecanoyl, iso-C15) + L-serine → CMP + proton + Phosphatidylserine (13-methyl-tetradecanoyl, iso-C15)  (cytosol)
   Genes: ACINNAV13_RS13225

107. isopentadecanoyl-phosphatidylserine decarboxylase, EC 4.1.1.65
   proton + Phosphatidylserine (13-methyl-tetradecanoyl, iso-C15) → Carbon dioxide + Phosphatidylethanolamine (13-methyl-tetradecanoyl, iso-C15)  (cytosol)
   Genes: ACINNAV13_RS22465

108. isohexadecanoyl-glycerol-3-phosphate O-acyltransferase, EC 2.3.1.15
   Glycerol 3-phosphate + proton + fa6coa,Iso-C16:0 CoA Isohexadecanoyl-CoA → 1-isohexadecanoyl-sn-glycerol 3-phosphate (14-methyl-pentadecanoyl, iso-C16) + Coenzyme A  (cytosol)
   Genes: ACINNAV13_RS12850

109. isohexadecanoyl-1-acylglycerol-3-phosphate O-acyltransferase, EC 2.3.1.51
   1-isohexadecanoyl-sn-glycerol 3-phosphate (14-methyl-pentadecanoyl, iso-C16) + fa6coa,Iso-C16:0 CoA Isohexadecanoyl-CoA → Coenzyme A + proton + 1,2-diisohexadecanoyl-sn-glycerol 3-phosphate (14-methyl-pentadecanoyl, iso-C16)  (cytosol)
   Genes: ACINNAV13_RS20385 or ACINNAV13_RS20865

110. isohexadecanoyl-phosphatidate cytidylyltransferase, EC 2.7.7.41
   CTP + proton + 1,2-diisohexadecanoyl-sn-glycerol 3-phosphate (14-methyl-pentadecanoyl, iso-C16) → CDP-1,2-diisohexadecanoylglycerol (14-methyl-pentadecanoyl, iso-C16) + Diphosphate  (cytosol)
   Genes: ACINNAV13_RS13965

111. isohexadecanoyl-CDPdiacylglycerolsn-glycerol-3-phosphate 3-phosphatidyltransferase, EC 2.7.8.5
   CDP-1,2-diisohexadecanoylglycerol (14-methyl-pentadecanoyl, iso-C16) + Glycerol 3-phosphate → CMP + proton + Phosphatidylglycerophosphate (14-methylpentadecanoyl, iso-C16)  (cytosol)
   Genes: ACINNAV13_RS16595

112. isohexadecanoyl-Phosphatidylglycerophosphate phosphohydrolase, EC 3.1.3.27
   Water + Phosphatidylglycerophosphate (14-methylpentadecanoyl, iso-C16) → Phosphatidylglycerol (14-methylpentadecanoyl, iso-C16) + hydrogenphosphate  (cytosol)
   Genes: ACINNAV13_RS0104785

113. isohexadecanoyl-CDPdiacylglycerol-serine O-phosphatidyltransferase, EC 2.7.8.8
   CDP-1,2-diisohexadecanoylglycerol (14-methyl-pentadecanoyl, iso-C16) + L-serine → CMP + proton + Phosphatidylserine (14-methyl-pentadecanoyl, iso-C16)  (cytosol)
   Genes: ACINNAV13_RS13225

114. isohexadecanoyl-phosphatidylserine decarboxylase, EC 4.1.1.65
   proton + Phosphatidylserine (14-methyl-pentadecanoyl, iso-C16) → Carbon dioxide + Phosphatidylethanolamine (14-methyl-pentadecanoyl, iso-C16)  (cytosol)
   Genes: ACINNAV13_RS22465

115. isoheptadecanoyl-glycerol-3-phosphate O-acyltransferase, EC 2.3.1.15
   Glycerol 3-phosphate + fa11coa, Iso-C17:0 CoA Isoheptadecanoyl-CoA → 1-isoheptadecanoyl-sn-glycerol 3-phosphate (15-methyl-hexadecanoyl, iso-C17) + Coenzyme A  (cytosol)
   Genes: ACINNAV13_RS12850

116. isoheptadecanoyl-1-acylglycerol-3-phosphate O-acyltransferase, EC 2.3.1.51
   1-isoheptadecanoyl-sn-glycerol 3-phosphate (15-methyl-hexadecanoyl, iso-C17) + fa11coa, Iso-C17:0 CoA Isoheptadecanoyl-CoA → Coenzyme A + 1,2-diisoheptadecanoyl-sn-glycerol 3-phosphate (15-methyl-hexadecanoyl, iso-C17)  (cytosol)
   Genes: ACINNAV13_RS20385 or ACINNAV13_RS20865

117. isoheptadecanoyl-phosphatidate cytidylyltransferase, EC 2.7.7.41
   CTP + proton + 1,2-diisoheptadecanoyl-sn-glycerol 3-phosphate (15-methyl-hexadecanoyl, iso-C17) → CDP-1,2-diisoheptadecanoylglycerol (15-methyl-hexadecanoyl, iso-C17) + Diphosphate  (cytosol)
   Genes: ACINNAV13_RS13965

118. isoheptadecanoyl-CDPdiacylglycerolsn-glycerol-3-phosphate 3-phosphatidyltransferase, EC 2.7.8.5
   CDP-1,2-diisoheptadecanoylglycerol (15-methyl-hexadecanoyl, iso-C17) + Glycerol 3-phosphate → CMP + proton + Phosphatidylglycerophosphate (15-methyl-hexadecanoyl, iso-C17)  (cytosol)
   Genes: ACINNAV13_RS16595

119. isoheptadecanoyl-Phosphatidylglycerophosphate phosphohydrolase, EC 3.1.3.27
   Water + Phosphatidylglycerophosphate (15-methyl-hexadecanoyl, iso-C17) → Phosphatidylglycerol (15-methyl-hexadecanoyl, iso-C17) + hydrogenphosphate  (cytosol)
   Genes: ACINNAV13_RS0104785

120. isoheptadecanoyl-CDPdiacylglycerol-serine O-phosphatidyltransferase, EC 2.7.8.8
   CDP-1,2-diisoheptadecanoylglycerol (15-methyl-hexadecanoyl, iso-C17) + L-serine → CMP + proton + Phosphatidylserine (15-methyl-hexadecanoyl, iso-C17)  (cytosol)
   Genes: ACINNAV13_RS13225

121. isoheptadecanoyl-phosphatidylserine decarboxylase, EC 4.1.1.65
   proton + Phosphatidylserine (15-methyl-hexadecanoyl, iso-C17) → Carbon dioxide + Phosphatidylethanolamine (15-methyl-hexadecanoyl, iso-C17)  (cytosol)
   Genes: ACINNAV13_RS22465

122. Glycerol-3-Phosphate Dehydrogenase (NAD), EC 1.1.1.94
   Glycerol 3-phosphate + Nicotinamide adenine dinucleotide ⇌ Dihydroxyacetone phosphate + proton + Nicotinamide adenine dinucleotide - reduced  (cytosol)
   Genes: ACINNAV13_RS15280

123. Alkaline Phosphatase, EC 3.1.3.1
   Dihydroxyacetone phosphate + Water → glycerone + hydrogenphosphate  (cytosol)
   Genes: ACINNAV13_RS17605

124. glycerol-3-phosphate dehydrogenase (NADP), EC 1.1.1.94
   Glycerol 3-phosphate + Nicotinamide adenine dinucleotide phosphate → Dihydroxyacetone phosphate + proton + Nicotinamide adenine dinucleotide phosphate - reduced  (cytosol)
   Genes: ACINNAV13_RS15280

125. glycerol-3-phosphate dehydrogenase (ubiquinone-8), EC 1.1.99.5
   Glycerol 3-phosphate + Ubiquinone-8 → Dihydroxyacetone phosphate + Ubiquinol-8  (cytosol)
   Genes: ACINNAV13_RS08625

126. glycerol-3-phosphate dehydrogenase (menaquinone-8), EC 1.1.99.5
   Glycerol 3-phosphate + Menaquinone 8 → Dihydroxyacetone phosphate + Menaquinol 8  (cytosol)
   Genes: ACINNAV13_RS08625

127. glycerol-3-phosphate dehydrogenase (demethylmenaquinone-8), EC 1.1.99.5
   2-Demethylmenaquinone 8 + Glycerol 3-phosphate → 2-Demethylmenaquinol 8 + Dihydroxyacetone phosphate  (cytosol)
   Genes: ACINNAV13_RS08625

128. glycerol 3 phosphate dehydrogenase FAD irreversible
   Flavin adenine dinucleotide oxidized + Glycerol 3-phosphate → Dihydroxyacetone phosphate + Flavin adenine dinucleotide reduced  (cytosol)
   Genes: ACINNAV13_RS08625

129. Phosphatidylserine syntase (n-C14:0), EC 2.7.8.8
   CDP-1,2-ditetradecanoylglycerol + L-serine → CMP + proton + phosphatidylserine (ditetradecanoyl, n-C14:0)  (cytosol)
   Genes: ACINNAV13_RS13225

130. Phosphatidylserine decarboxylase (n-C14:0), EC 4.1.1.65
   proton + phosphatidylserine (ditetradecanoyl, n-C14:0) → Carbon dioxide + phosphatidylethanolamine (ditetradecanoyl, n-C14:0)  (cytosol)
   Genes: ACINNAV13_RS22465

131. 6-carboxyhexanoate-CoA ligase, EC 6.2.1.14
   ATP + Coenzyme A + Pimelate → AMP + Pimeloyl-CoA + Diphosphate  (cytosol)

132. diacylglycerol kinase (n-C12:0), EC 2.7.1.107
   1,2-Diacyl-sn-glycerol (didodecanoyl, n-C12:0) + ATP → ADP + proton + 1,2-didodecanoyl-sn-glycerol 3-phosphate  (cytosol)
   Genes: ACINNAV13_RS06040

133. diacylglycerol kinase (n-C14:0), EC 2.7.1.107
   1,2-Diacyl-sn-glycerol (ditetradecanoyl, n-C14:0) + ATP → ADP + proton + 1,2-ditetradecanoyl-sn-glycerol 3-phosphate  (cytosol)
   Genes: ACINNAV13_RS06040

134. diacylglycerol kinase (n-C14:1), EC 2.7.1.107
   1,2-Diacyl-sn-glycerol (ditetradec-7-enoyl, n-C14:1) + ATP → ADP + proton + 1,2-ditetradec-7-enoyl-sn-glycerol 3-phosphate  (cytosol)
   Genes: ACINNAV13_RS06040

135. diacylglycerol kinase (n-C16:0), EC 2.7.1.107
   1,2-Diacyl-sn-glycerol (dihexadecanoyl, n-C16:0) + ATP → ADP + proton + 1,2-dihexadecanoyl-sn-glycerol 3-phosphate  (cytosol)
   Genes: ACINNAV13_RS06040

136. diacylglycerol kinase (n-C16:1), EC 2.7.1.107
   1,2-Diacyl-sn-glycerol (dihexadec-9-enoyl, n-C16:1) + ATP → ADP + proton + 1,2-dihexadec-9-enoyl-sn-glycerol 3-phosphate  (cytosol)
   Genes: ACINNAV13_RS06040

137. diacylglycerol kinase (n-C18:0), EC 2.7.1.107
   1,2-Diacyl-sn-glycerol (dioctadecanoyl, n-C18:0) + ATP → ADP + proton + 1,2-dioctadecanoyl-sn-glycerol 3-phosphate  (cytosol)
   Genes: ACINNAV13_RS06040

138. diacylglycerol kinase (n-C18:1), EC 2.7.1.107
   1,2-Diacyl-sn-glycerol (dioctadec-11-enoyl, n-C18:1) + ATP → ADP + proton + 1,2-dioctadec-11-enoyl-sn-glycerol 3-phosphate  (cytosol)
   Genes: ACINNAV13_RS06040

139. Glycerophosphodiester Phosphodiesterase (Glycerophosphocholine), EC 3.1.4.2, 3.1.4.46
   sn-Glycero-3-phosphocholine + Water → Choline + Glycerol 3-phosphate + proton  (cytosol)
   Genes: ACINNAV13_RS19780 or ACINNAV13_RS18555 or ACINNAV13_RS06050

140. anteisoheptadecanoyl-Diacylglycerol kinase, EC 2.7.1.107
   1,2-Dianteisoheptadecanoyl-sn-glycerol + ATP → ADP + proton + 1,2-dianteisoheptadecanoyl-sn-glycerol 3-phosphate (14-methyl-hexadecanoyl, anteiso-C17)  (cytosol)
   Genes: ACINNAV13_RS06040

141. anteisopentadecanoyl-Diacylglycerol kinase, EC 2.7.1.107
   1,2-Dianteisopentadecanoyl-sn-glycerol + ATP → ADP + proton + 1,2-dianteisopentadecanoyl-sn-glycerol 3-phosphate (12-methyl-tetradecanoyl, anteiso-C15)  (cytosol)
   Genes: ACINNAV13_RS06040

142. isoheptadecanoyl-Diacylglycerol kinase, EC 2.7.1.107
   1,2-Diisoheptadecanoyl-sn-glycerol + ATP → ADP + proton + 1,2-diisoheptadecanoyl-sn-glycerol 3-phosphate (15-methyl-hexadecanoyl, iso-C17)  (cytosol)
   Genes: ACINNAV13_RS06040

143. isohexadecanoyl-Diacylglycerol kinase, EC 2.7.1.107
   1,2-Diisohexadecanoyl-sn-glycerol + ATP → ADP + proton + 1,2-diisohexadecanoyl-sn-glycerol 3-phosphate (14-methyl-pentadecanoyl, iso-C16)  (cytosol)
   Genes: ACINNAV13_RS06040

144. isopentadecanoyl-Diacylglycerol kinase, EC 2.7.1.107
   1,2-Diisopentadecanoyl-sn-glycerol + ATP → ADP + proton + 1,2-diisopentadecanoyl-sn-glycerol 3-phosphate (13-methyl-tetradecanoyl, iso-C15)  (cytosol)
   Genes: ACINNAV13_RS06040

145. isotetradecanoyl-Diacylglycerol kinase, EC 2.7.1.107
   1,2-Diisotetradecanoyl-sn-glycerol + ATP → ADP + proton + 1,2-diisotetradecanoyl-sn-glycerol 3-phosphate (12-methyl-tridecanoyl, iso-C14)  (cytosol)
   Genes: ACINNAV13_RS06040

146. Lysophospholipase L1 (2-acylglycerophosphoethanolamine, n-C12:0), EC 3.1.1.5
   1-Acyl-sn-glycero-3-phosphoethanolamine (n-C12:0) + Water → laurate + sn-Glycero-3-phosphoethanolamine + proton  (cytosol)
   Genes: ACINNAV13_RS07575 or ACINNAV13_RS14495 or ACINNAV13_RS07370 or ACINNAV13_RS14200

147. Glycerophosphodiester phosphodiesterase (Glycerophosphoethanolamine), EC 3.1.4.46
   sn-Glycero-3-phosphoethanolamine + Water → Ethanolamine + Glycerol 3-phosphate + proton  (cytosol)
   Genes: ACINNAV13_RS18555 or ACINNAV13_RS06050 or ACINNAV13_RS19780

148. Lysophospholipase L1 (2-acylglycerophosphoethanolamine, n-C14:0), EC 3.1.1.5
   1-Acyl-sn-glycero-3-phosphoethanolamine (n-C14:0) + Water → sn-Glycero-3-phosphoethanolamine + proton + tetradecanoate (n-C14:0)  (cytosol)
   Genes: ACINNAV13_RS14200 or ACINNAV13_RS07370 or ACINNAV13_RS14495 or ACINNAV13_RS07575

149. Lysophospholipase L1 (2-acylglycerophosphoethanolamine, n-C14:1), EC 3.1.1.5
   1-Acyl-sn-glycero-3-phosphoethanolamine (n-C14:1) + Water → sn-Glycero-3-phosphoethanolamine + proton + tetradecenoate (n-C14:1)  (cytosol)
   Genes: ACINNAV13_RS14200 or ACINNAV13_RS07370 or ACINNAV13_RS14495 or ACINNAV13_RS07575

150. Lysophospholipase L1 (2-acylglycerophosphoethanolamine, n-C16:0), EC 3.1.1.5
   1-Acyl-sn-glycero-3-phosphoethanolamine (n-C16:0) + Water → sn-Glycero-3-phosphoethanolamine + proton + Hexadecanoate (n-C16:0)  (cytosol)
   Genes: ACINNAV13_RS07370 or ACINNAV13_RS14200 or ACINNAV13_RS07575 or ACINNAV13_RS14495

151. Lysophospholipase L1 (2-acylglycerophosphoethanolamine, n-C16:1), EC 3.1.1.5
   1-Acyl-sn-glycero-3-phosphoethanolamine (n-C16:1) + Water → sn-Glycero-3-phosphoethanolamine + proton + Hexadecenoate (n-C16:1)  (cytosol)
   Genes: ACINNAV13_RS07575 or ACINNAV13_RS14495 or ACINNAV13_RS07370 or ACINNAV13_RS14200

152. Lysophospholipase L1 (2-acylglycerophosphoethanolamine, n-C18:0), EC 3.1.1.5
   1-Acyl-sn-glycero-3-phosphoethanolamine (n-C18:0) + Water → sn-Glycero-3-phosphoethanolamine + proton + octadecanoate (n-C18:0)  (cytosol)
   Genes: ACINNAV13_RS14495 or ACINNAV13_RS07575 or ACINNAV13_RS14200 or ACINNAV13_RS07370

153. Lysophospholipase L1 (2-acylglycerophosphoethanolamine, n-C18:1), EC 3.1.1.5
   1-Acyl-sn-glycero-3-phosphoethanolamine (n-C18:1) + Water → sn-Glycero-3-phosphoethanolamine + proton + octadecenoate (n-C18:1)  (cytosol)
   Genes: ACINNAV13_RS07370 or ACINNAV13_RS14200 or ACINNAV13_RS07575 or ACINNAV13_RS14495

154. Lysophospholipase L1 (2-acylglycerophosphoglycerol, n-C12:0), EC 3.1.1.5
   1-Acyl-sn-glycero-3-phosphoglycerol (n-C12:0) + Water → laurate + Glycerophosphoglycerol + proton  (cytosol)
   Genes: ACINNAV13_RS14495 or ACINNAV13_RS07575 or ACINNAV13_RS14200 or ACINNAV13_RS07370

155. Glycerophosphodiester phosphodiesterase (Glycerophosphoglycerol), EC 3.1.4.46
   Glycerophosphoglycerol + Water → Glycerol 3-phosphate + Glycerol + proton  (cytosol)
   Genes: ACINNAV13_RS06050 or ACINNAV13_RS18555 or ACINNAV13_RS19780

156. Lysophospholipase L1 (2-acylglycerophosphoglycerol, n-C14:0), EC 3.1.1.5
   1-Acyl-sn-glycero-3-phosphoglycerol (n-C14:0) + Water → Glycerophosphoglycerol + proton + tetradecanoate (n-C14:0)  (cytosol)
   Genes: ACINNAV13_RS14200 or ACINNAV13_RS07370 or ACINNAV13_RS14495 or ACINNAV13_RS07575

157. Lysophospholipase L1 (2-acylglycerophosphoglycerol, n-C14:1), EC 3.1.1.5
   1-Acyl-sn-glycero-3-phosphoglycerol (n-C14:1) + Water → Glycerophosphoglycerol + proton + tetradecenoate (n-C14:1)  (cytosol)
   Genes: ACINNAV13_RS14200 or ACINNAV13_RS07370 or ACINNAV13_RS14495 or ACINNAV13_RS07575

158. Lysophospholipase L1 (2-acylglycerophosphoglycerol, n-C16:0), EC 3.1.1.5
   1-Acyl-sn-glycero-3-phosphoglycerol (n-C16:0) + Water → Glycerophosphoglycerol + proton + Hexadecanoate (n-C16:0)  (cytosol)
   Genes: ACINNAV13_RS07575 or ACINNAV13_RS14495 or ACINNAV13_RS07370 or ACINNAV13_RS14200

159. Lysophospholipase L1 (2-acylglycerophosphoglycerol, n-C16:1), EC 3.1.1.5
   1-Acyl-sn-glycero-3-phosphoglycerol (n-C16:1) + Water → Glycerophosphoglycerol + proton + Hexadecenoate (n-C16:1)  (cytosol)
   Genes: ACINNAV13_RS07575 or ACINNAV13_RS14495 or ACINNAV13_RS07370 or ACINNAV13_RS14200

160. Lysophospholipase L1 (2-acylglycerophosphoglycerol, n-C18:0), EC 3.1.1.5
   1-Acyl-sn-glycero-3-phosphoglycerol (n-C18:0) + Water → Glycerophosphoglycerol + proton + octadecanoate (n-C18:0)  (cytosol)
   Genes: ACINNAV13_RS07575 or ACINNAV13_RS14495 or ACINNAV13_RS07370 or ACINNAV13_RS14200

161. Lysophospholipase L1 (2-acylglycerophosphoglycerol, n-C18:1), EC 3.1.1.5
   1-Acyl-sn-glycero-3-phosphoglycerol (n-C18:1) + Water → Glycerophosphoglycerol + proton + octadecenoate (n-C18:1)  (cytosol)
   Genes: ACINNAV13_RS14200 or ACINNAV13_RS07370 or ACINNAV13_RS14495 or ACINNAV13_RS07575

162. Lysophospholipase L2 (2-acylglycerophosphotidate, n-C12:0), EC 3.1.1.5
   2-dodecanoyl-sn-glycerol 3-phosphate + Water → laurate + Glycerol 3-phosphate + 2 proton  (cytosol)
   Genes: ACINNAV13_RS07575 or ACINNAV13_RS14495 or ACINNAV13_RS07370 or ACINNAV13_RS14200

163. Lysophospholipase L2 (2-acylglycerophosphotidate, n-C14:0), EC 3.1.1.5
   2-tetradecanoyl-sn-glycerol 3-phosphate + Water → Glycerol 3-phosphate + 2 proton + tetradecanoate (n-C14:0)  (cytosol)
   Genes: ACINNAV13_RS14495 or ACINNAV13_RS07575 or ACINNAV13_RS14200 or ACINNAV13_RS07370

164. Lysophospholipase L2 (2-acylglycerophosphotidate, n-C14:1), EC 3.1.1.5
   2-tetradec-7-enoyl-sn-glycerol 3-phosphate + Water → Glycerol 3-phosphate + 2 proton + tetradecenoate (n-C14:1)  (cytosol)
   Genes: ACINNAV13_RS14200 or ACINNAV13_RS07370 or ACINNAV13_RS14495 or ACINNAV13_RS07575

165. Lysophospholipase L2 (2-acylglycerophosphotidate, n-C16:0), EC 3.1.1.5
   2-hexadecanoyl-sn-glycerol 3-phosphate + Water → Glycerol 3-phosphate + 2 proton + Hexadecanoate (n-C16:0)  (cytosol)
   Genes: ACINNAV13_RS07370 or ACINNAV13_RS14200 or ACINNAV13_RS07575 or ACINNAV13_RS14495

166. Lysophospholipase L2 (2-acylglycerophosphotidate, n-C16:1), EC 3.1.1.5
   2-hexadec-9-enoyl-sn-glycerol 3-phosphate + Water → Glycerol 3-phosphate + 2 proton + Hexadecenoate (n-C16:1)  (cytosol)
   Genes: ACINNAV13_RS14495 or ACINNAV13_RS07575 or ACINNAV13_RS14200 or ACINNAV13_RS07370

167. Lysophospholipase L2 (2-acylglycerophosphotidate, n-C18:0), EC 3.1.1.5
   2-octadecanoyl-sn-glycerol 3-phosphate + Water → Glycerol 3-phosphate + 2 proton + octadecanoate (n-C18:0)  (cytosol)
   Genes: ACINNAV13_RS14495 or ACINNAV13_RS07575 or ACINNAV13_RS14200 or ACINNAV13_RS07370

168. Lysophospholipase L2 (2-acylglycerophosphotidate, n-C18:1), EC 3.1.1.5
   2-octadec-11-enoyl-sn-glycerol 3-phosphate + Water → Glycerol 3-phosphate + 2 proton + octadecenoate (n-C18:1)  (cytosol)
   Genes: ACINNAV13_RS14200 or ACINNAV13_RS07370 or ACINNAV13_RS14495 or ACINNAV13_RS07575

169. Lysophospholipase L2 (2-acylglycerophosphoethanolamine, n-C12:0), EC 3.1.1.5
   2-Acyl-sn-glycero-3-phosphoethanolamine (n-C12:0) + Water → laurate + sn-Glycero-3-phosphoethanolamine + proton  (cytosol)
   Genes: ACINNAV13_RS14495 or ACINNAV13_RS07575 or ACINNAV13_RS14200 or ACINNAV13_RS07370

170. Lysophospholipase L2 (2-acylglycerophosphoethanolamine, n-C14:0), EC 3.1.1.5
   2-Acyl-sn-glycero-3-phosphoethanolamine (n-C14:0) + Water → sn-Glycero-3-phosphoethanolamine + proton + tetradecanoate (n-C14:0)  (cytosol)
   Genes: ACINNAV13_RS07575 or ACINNAV13_RS14495 or ACINNAV13_RS07370 or ACINNAV13_RS14200

171. Lysophospholipase L2 (2-acylglycerophosphoethanolamine, n-C14:1), EC 3.1.1.5
   2-Acyl-sn-glycero-3-phosphoethanolamine (n-C14:1) + Water → sn-Glycero-3-phosphoethanolamine + proton + tetradecenoate (n-C14:1)  (cytosol)
   Genes: ACINNAV13_RS07370 or ACINNAV13_RS14200 or ACINNAV13_RS07575 or ACINNAV13_RS14495

172. Lysophospholipase L2 (2-acylglycerophosphoethanolamine, n-C16:0), EC 3.1.1.5
   2-Acyl-sn-glycero-3-phosphoethanolamine (n-C16:0) + Water → sn-Glycero-3-phosphoethanolamine + proton + Hexadecanoate (n-C16:0)  (cytosol)
   Genes: ACINNAV13_RS07575 or ACINNAV13_RS14495 or ACINNAV13_RS07370 or ACINNAV13_RS14200

173. Lysophospholipase L2 (2-acylglycerophosphoethanolamine, n-C16:1), EC 3.1.1.5
   2-Acyl-sn-glycero-3-phosphoethanolamine (n-C16:1) + Water → sn-Glycero-3-phosphoethanolamine + proton + Hexadecenoate (n-C16:1)  (cytosol)
   Genes: ACINNAV13_RS14200 or ACINNAV13_RS07370 or ACINNAV13_RS14495 or ACINNAV13_RS07575

174. Lysophospholipase L2 (2-acylglycerophosphoethanolamine, n-C18:0), EC 3.1.1.5
   2-Acyl-sn-glycero-3-phosphoethanolamine (n-C18:0) + Water → sn-Glycero-3-phosphoethanolamine + proton + octadecanoate (n-C18:0)  (cytosol)
   Genes: ACINNAV13_RS14200 or ACINNAV13_RS07370 or ACINNAV13_RS14495 or ACINNAV13_RS07575

175. Lysophospholipase L2 (2-acylglycerophosphoethanolamine, n-C18:1), EC 3.1.1.5
   2-Acyl-sn-glycero-3-phosphoethanolamine (n-C18:1) + Water → sn-Glycero-3-phosphoethanolamine + proton + octadecenoate (n-C18:1)  (cytosol)
   Genes: ACINNAV13_RS07370 or ACINNAV13_RS14200 or ACINNAV13_RS07575 or ACINNAV13_RS14495

176. Lysophospholipase L2 (2-acylglycerophosphoglycerol, n-C12:0), EC 3.1.1.5
   2-Acyl-sn-glycero-3-phosphoglycerol (n-C12:0) + Water → laurate + Glycerophosphoglycerol + proton  (cytosol)
   Genes: ACINNAV13_RS07575 or ACINNAV13_RS14495 or ACINNAV13_RS07370 or ACINNAV13_RS14200

177. Lysophospholipase L2 (2-acylglycerophosphoglycerol, n-C14:0), EC 3.1.1.5
   2-Acyl-sn-glycero-3-phosphoglycerol (n-C14:0) + Water → Glycerophosphoglycerol + proton + tetradecanoate (n-C14:0)  (cytosol)
   Genes: ACINNAV13_RS14200 or ACINNAV13_RS07370 or ACINNAV13_RS14495 or ACINNAV13_RS07575

178. Lysophospholipase L2 (2-acylglycerophosphoglycerol, n-C14:1), EC 3.1.1.5
   2-Acyl-sn-glycero-3-phosphoglycerol (n-C14:1) + Water → Glycerophosphoglycerol + proton + tetradecenoate (n-C14:1)  (cytosol)
   Genes: ACINNAV13_RS07370 or ACINNAV13_RS14200 or ACINNAV13_RS07575 or ACINNAV13_RS14495

179. Lysophospholipase L2 (2-acylglycerophosphoglycerol, n-C16:0), EC 3.1.1.5
   2-Acyl-sn-glycero-3-phosphoglycerol (n-C16:0) + Water → Glycerophosphoglycerol + proton + Hexadecanoate (n-C16:0)  (cytosol)
   Genes: ACINNAV13_RS07370 or ACINNAV13_RS14200 or ACINNAV13_RS07575 or ACINNAV13_RS14495

180. Lysophospholipase L2 (2-acylglycerophosphoglycerol, n-C16:1), EC 3.1.1.5
   2-Acyl-sn-glycero-3-phosphoglycerol (n-C16:1) + Water → Glycerophosphoglycerol + proton + Hexadecenoate (n-C16:1)  (cytosol)
   Genes: ACINNAV13_RS14495 or ACINNAV13_RS07575 or ACINNAV13_RS14200 or ACINNAV13_RS07370

181. Lysophospholipase L2 (2-acylglycerophosphoglycerol, n-C18:0), EC 3.1.1.5
   2-Acyl-sn-glycero-3-phosphoglycerol (n-C18:0) + Water → Glycerophosphoglycerol + proton + octadecanoate (n-C18:0)  (cytosol)
   Genes: ACINNAV13_RS07370 or ACINNAV13_RS14200 or ACINNAV13_RS07575 or ACINNAV13_RS14495

182. Lysophospholipase L2 (2-acylglycerophosphoglycerol, n-C18:1), EC 3.1.1.5
   2-Acyl-sn-glycero-3-phosphoglycerol (n-C18:1) + Water → Glycerophosphoglycerol + proton + octadecenoate (n-C18:1)  (cytosol)
   Genes: ACINNAV13_RS07370 or ACINNAV13_RS14200 or ACINNAV13_RS07575 or ACINNAV13_RS14495

Subsystem: Glycerophospholipid metabolism